One subsystem of panAcidaminococcus_sp_D21 (opencobra/cobratoolbox), a genome-scale metabolic model of Acidaminococcus intestini: 6 reactions and 5 genes.

1. 8-amino-7-oxononanoate synthase, EC 2.3.1.47
   L-alanine + H+ + Pimeloyl-CoA <-> 8-Amino-7-oxononanoate + CO2 + CoA  (cytosol)
   Genes: 563191.3.peg.556

2. adenosylmethionine-8-amino-7-oxononanoate transaminase, EC 2.6.1.62
   8-Amino-7-oxononanoate + S-Adenosyl-L-methionine <-> S-Adenosyl-4-methylthio-2-oxobutanoate + 7,8-Diaminononanoate  (cytosol)
   Genes: 563191.3.peg.1332

3. dethiobiotin synthase, EC 6.3.3.3
   ATP + CO2 + 7,8-Diaminononanoate -> ADP + Dethiobiotin + 3 H+ + phosphate  (cytosol)
   Genes: 563191.3.peg.1331

4. Biotin synthase, EC 2.8.1.6
   S-Adenosyl-L-methionine + Dethiobiotin + Sulfur -> Biotin + 5-Deoxyadenosine + H+ + L-methionine  (cytosol)
   Genes: 563191.3.peg.1833

5. biotin-[acetyl-CoA-carboxylase] ligase, irreversible
   Biotinyl-5-AMP + Diphosphate -> ATP + Biotin + H+  (cytosol)
   Genes: 563191.3.peg.1667

6. biotin-carboxyl-carrier-protein:carbon-dioxide ligase (ADP-forming)
   Holocarboxylase (biotin covalent bound to Lys residue of apoC) + ATP + Bicarbonate -> ADP + Carboxybiotin-carboxyl-carrier protein + H+ + phosphate  (cytosol)
   Genes: 563191.3.peg.1667

Genes: 563191.3.peg.1332, 563191.3.peg.556, 563191.3.peg.1667, 563191.3.peg.1833, 563191.3.peg.1331

Subsystem: Biotin metabolism